# Metabolic pathways - Micrococcus sp. HOU01 (part 1 of 3)
KEGG pathway micu01100
Organism: Micrococcus sp. HOU01 (Prokaryotes > Bacteria > Actinomycetota > Micrococcus)
The steps and any description are KEGG's general ones. This genome's genes are matched to them by orthology.
Only part of this genome's gene assignments is listed here.
Class: Pathway map

Valine/isoleucine biosynthesis, pyruvate => valine / 2-oxobutanoate => isoleucine (module M00019, complete in this genome)
1. Pyruvate <=> (S)-2-Acetolactate. (S)-2-Acetolactate + CO2 <=> 2 Pyruvate (R00226, EC 2.2.1.6). Catalysed by acetolactate synthase I/III small subunit: ilvN (SOY78_08340).
2. (S)-2-Acetolactate <=> 3-Hydroxy-3-methyl-2-oxobutanoic acid (R05071, EC 1.1.1.86). Catalysed by ketol-acid reductoisomerase: ilvC (SOY78_08335).
3. 3-Hydroxy-3-methyl-2-oxobutanoic acid => (R)-2,3-Dihydroxy-3-methylbutanoate. (R)-2,3-Dihydroxy-3-methylbutanoate + NADP+ <=> 3-Hydroxy-3-methyl-2-oxobutanoic acid + NADPH + H+ (R04440, EC 1.1.1.86). Catalysed by ketol-acid reductoisomerase: ilvC.
- Alternative to steps 2-3: (S)-2-Acetolactate => (R)-2,3-Dihydroxy-3-methylbutanoate. (R)-2,3-Dihydroxy-3-methylbutanoate + NADP+ <=> (S)-2-Acetolactate + NADPH + H+ (R04439, EC 1.1.1.86). Catalysed by ketol-acid reductoisomerase: ilvC.
4. (R)-2,3-Dihydroxy-3-methylbutanoate <=> 3-Methyl-2-oxobutanoic acid. (R)-2,3-Dihydroxy-3-methylbutanoate <=> 3-Methyl-2-oxobutanoic acid + H2O (R04441, EC 4.2.1.9). Catalysed by dihydroxy-acid dehydratase: ilvD (SOY78_08360).
5. 3-Methyl-2-oxobutanoic acid <=> L-Valine. Reaction R01214.
6. New starting compound: 2-Oxobutanoate <=> (S)-2-Aceto-2-hydroxybutanoate. Pyruvate + 2-Oxobutanoate <=> (S)-2-Aceto-2-hydroxybutanoate + CO2 (R08648, EC 2.2.1.6). Catalysed by acetolactate synthase I/III small subunit: ilvN.
7. (S)-2-Aceto-2-hydroxybutanoate <=> (R)-3-Hydroxy-3-methyl-2-oxopentanoate (R05069, EC 1.1.1.86). Catalysed by ketol-acid reductoisomerase: ilvC.
8. (R)-3-Hydroxy-3-methyl-2-oxopentanoate => (R)-2,3-Dihydroxy-3-methylpentanoate. (R)-2,3-Dihydroxy-3-methylpentanoate + NADP+ <=> (R)-3-Hydroxy-3-methyl-2-oxopentanoate + NADPH + H+ (R05068, EC 1.1.1.86). Catalysed by ketol-acid reductoisomerase: ilvC.
9. (R)-2,3-Dihydroxy-3-methylpentanoate <=> (S)-3-Methyl-2-oxopentanoic acid. (R)-2,3-Dihydroxy-3-methylpentanoate <=> (S)-3-Methyl-2-oxopentanoic acid + H2O (R05070, EC 4.2.1.9). Catalysed by dihydroxy-acid dehydratase: ilvD.
10. (S)-3-Methyl-2-oxopentanoic acid <=> L-Isoleucine. Reaction R02199.

Histidine biosynthesis, PRPP => histidine (module M00026, complete in this genome)
1. 5-Phospho-alpha-D-ribose 1-diphosphate <=> 1-(5-Phospho-D-ribosyl)-ATP. 1-(5-Phospho-D-ribosyl)-ATP + Diphosphate <=> ATP + 5-Phospho-alpha-D-ribose 1-diphosphate (R01071, EC 2.4.2.17). Catalysed by ATP phosphoribosyltransferase: hisG (SOY78_07140).
2. 1-(5-Phospho-D-ribosyl)-ATP <=> Phosphoribosyl-AMP. Reaction R04035.
3. Phosphoribosyl-AMP <=> 5-(5-Phospho-D-ribosylaminoformimino)-1-(5-phosphoribosyl)-imidazole-4-carboxamide. Phosphoribosyl-AMP + H2O <=> 5-(5-Phospho-D-ribosylaminoformimino)-1-(5-phosphoribosyl)-imidazole-4-carboxamide (R04037, EC 3.5.4.19). Catalysed by phosphoribosyl-AMP cyclohydrolase: hisI (SOY78_07130).
4. 5-(5-Phospho-D-ribosylaminoformimino)-1-(5-phosphoribosyl)-imidazole-4-carboxamide <=> N-(5'-Phospho-D-1'-ribulosylformimino)-5-amino-1-(5''-phospho-D-ribosyl)-4-imidazolecarboxamide (R04640, EC 5.3.1.16). Catalysed by phosphoribosyl isomerase A: priA (SOY78_08910).
5. N-(5'-Phospho-D-1'-ribulosylformimino)-5-amino-1-(5''-phospho-D-ribosyl)-4-imidazolecarboxamide <=> D-erythro-1-(Imidazol-4-yl)glycerol 3-phosphate. N-(5'-Phospho-D-1'-ribulosylformimino)-5-amino-1-(5''-phospho-D-ribosyl)-4-imidazolecarboxamide + L-Glutamine <=> D-erythro-1-(Imidazol-4-yl)glycerol 3-phosphate + 1-(5'-Phosphoribosyl)-5-amino-4-imidazolecarboxamide + L-Glutamate (R04558, EC 4.3.2.10). Catalysed by imidazole glycerol-phosphate synthase subunit HisF: hisF (SOY78_07135); imidazole glycerol-phosphate synthase subunit HisH: hisH (SOY78_08920).
6. D-erythro-1-(Imidazol-4-yl)glycerol 3-phosphate <=> 3-(Imidazol-4-yl)-2-oxopropyl phosphate. D-erythro-1-(Imidazol-4-yl)glycerol 3-phosphate <=> 3-(Imidazol-4-yl)-2-oxopropyl phosphate + H2O (R03457, EC 4.2.1.19). Catalysed by imidazoleglycerol-phosphate dehydratase: hisB (SOY78_08925).
7. 3-(Imidazol-4-yl)-2-oxopropyl phosphate <=> L-Histidinol phosphate. L-Histidinol phosphate + 2-Oxoglutarate <=> 3-(Imidazol-4-yl)-2-oxopropyl phosphate + L-Glutamate (R03243, EC 2.6.1.9). Catalysed by histidinol-phosphate aminotransferase: SOY78_08930.
8. L-Histidinol phosphate <=> L-Histidinol. L-Histidinol phosphate + H2O <=> L-Histidinol + Orthophosphate (R03013, EC 3.1.3.15). Catalysed by histidinol-phosphatase: hisN (SOY78_08775).
9. L-Histidinol <=> L-Histidinal. L-Histidinol + NAD+ <=> L-Histidinal + NADH + H+ (R03012, EC 1.1.1.23). Catalysed by histidinol dehydrogenase: hisD (SOY78_02900).
10. L-Histidinal <=> L-Histidine. L-Histidinal + H2O + NAD+ <=> L-Histidine + NADH + H+ (R01163, EC 1.1.1.23). Catalysed by histidinol dehydrogenase: hisD.

De novo purine biosynthesis, PRPP + glutamine => IMP (module M00048, complete in this genome)
1. 5-Phospho-alpha-D-ribose 1-diphosphate + L-Glutamine <=> 5-Phosphoribosylamine. 5-Phosphoribosylamine + Diphosphate + L-Glutamate <=> L-Glutamine + 5-Phospho-alpha-D-ribose 1-diphosphate + H2O (R01072, EC 2.4.2.14). Catalysed by amidophosphoribosyltransferase: purF (SOY78_03230).
2. 5-Phosphoribosylamine <=> 5'-Phosphoribosylglycinamide. ATP + 5-Phosphoribosylamine + Glycine <=> ADP + Orthophosphate + 5'-Phosphoribosylglycinamide (R04144, EC 6.3.4.13). Catalysed by phosphoribosylamine---glycine ligase: purD (SOY78_03285).
3. 5'-Phosphoribosylglycinamide <=> 5'-Phosphoribosyl-N-formylglycinamide. 10-Formyltetrahydrofolate + 5'-Phosphoribosylglycinamide <=> Tetrahydrofolate + 5'-Phosphoribosyl-N-formylglycinamide (R04325, EC 2.1.2.2). Catalysed by phosphoribosylglycinamide formyltransferase 1: purN (SOY78_10500).
4. 5'-Phosphoribosyl-N-formylglycinamide <=> 2-(Formamido)-N1-(5'-phosphoribosyl)acetamidine. ATP + 5'-Phosphoribosyl-N-formylglycinamide + L-Glutamine + H2O <=> ADP + Orthophosphate + 2-(Formamido)-N1-(5'-phosphoribosyl)acetamidine + L-Glutamate (R04463, EC 6.3.5.3). Catalysed by phosphoribosylformylglycinamidine synthase subunit PurS: purS (SOY78_11420); phosphoribosylformylglycinamidine synthase subunit PurQ / glutaminase: purQ (SOY78_11425); phosphoribosylformylglycinamidine synthase subunit PurL: purL (SOY78_11430).
5. 2-(Formamido)-N1-(5'-phosphoribosyl)acetamidine <=> Aminoimidazole ribotide. ATP + 2-(Formamido)-N1-(5'-phosphoribosyl)acetamidine <=> ADP + Orthophosphate + Aminoimidazole ribotide (R04208, EC 6.3.3.1). Catalysed by phosphoribosylformylglycinamidine cyclo-ligase: purM (SOY78_03225).
6. Aminoimidazole ribotide <=> 5-Carboxyamino-1-(5-phospho-D-ribosyl)imidazole. Reaction R07404.
7. 5-Carboxyamino-1-(5-phospho-D-ribosyl)imidazole <=> 1-(5-Phospho-D-ribosyl)-5-amino-4-imidazolecarboxylate (R07405, EC 5.4.99.18). Catalysed by 5-(carboxyamino)imidazole ribonucleotide mutase: purE (SOY78_10145).
8. 1-(5-Phospho-D-ribosyl)-5-amino-4-imidazolecarboxylate <=> 1-(5'-Phosphoribosyl)-5-amino-4-(N-succinocarboxamide)-imidazole. Reaction R04591.
9. 1-(5'-Phosphoribosyl)-5-amino-4-(N-succinocarboxamide)-imidazole <=> 1-(5'-Phosphoribosyl)-5-amino-4-imidazolecarboxamide. 1-(5'-Phosphoribosyl)-5-amino-4-(N-succinocarboxamide)-imidazole <=> Fumarate + 1-(5'-Phosphoribosyl)-5-amino-4-imidazolecarboxamide (R04559, EC 4.3.2.2). Catalysed by adenylosuccinate lyase: purB (SOY78_02380).
10. 1-(5'-Phosphoribosyl)-5-amino-4-imidazolecarboxamide <=> 1-(5'-Phosphoribosyl)-5-formamido-4-imidazolecarboxamide. 10-Formyltetrahydrofolate + 1-(5'-Phosphoribosyl)-5-amino-4-imidazolecarboxamide <=> Tetrahydrofolate + 1-(5'-Phosphoribosyl)-5-formamido-4-imidazolecarboxamide (R04560, EC 2.1.2.3). Catalysed by phosphoribosylaminoimidazolecarboxamide formyltransferase / IMP cyclohydrolase: purH (SOY78_10490).
11. 1-(5'-Phosphoribosyl)-5-formamido-4-imidazolecarboxamide <=> IMP. IMP + H2O <=> 1-(5'-Phosphoribosyl)-5-formamido-4-imidazolecarboxamide (R01127, EC 3.5.4.10). Catalysed by phosphoribosylaminoimidazolecarboxamide formyltransferase / IMP cyclohydrolase: purH.

Deoxyribonucleotide biosynthesis, ADP/GDP/CDP/UDP => dATP/dGTP/dCTP/dUTP (module M00053, complete in this genome)
1. ADP <=> dADP. dADP + Thioredoxin disulfide + H2O <=> Thioredoxin + ADP (R02017, EC 1.17.4.1). Catalysed by ribonucleoside-diphosphate reductase alpha chain: nrdE (SOY78_07420); ribonucleoside-diphosphate reductase beta chain: nrdF (SOY78_07390).
2. dADP <=> dATP. ATP + dADP <=> ADP + dATP (R01137, EC 2.7.4.6). Catalysed by nucleoside-diphosphate kinase: ndk (SOY78_07575).
3. New starting compound: GDP <=> dGDP. dGDP + Thioredoxin disulfide + H2O <=> GDP + Thioredoxin (R02019, EC 1.17.4.1). Catalysed by ribonucleoside-diphosphate reductase alpha chain: nrdE; ribonucleoside-diphosphate reductase beta chain: nrdF.
4. dGDP <=> dGTP. ATP + dGDP <=> ADP + dGTP (R01857, EC 2.7.4.6). Catalysed by nucleoside-diphosphate kinase: ndk.
5. New starting compound: CDP <=> dCDP. dCDP + Thioredoxin disulfide + H2O <=> Thioredoxin + CDP (R02024, EC 1.17.4.1). Catalysed by ribonucleoside-diphosphate reductase alpha chain: nrdE; ribonucleoside-diphosphate reductase beta chain: nrdF.
6. dCDP <=> dCTP. ATP + dCDP <=> ADP + dCTP (R02326, EC 2.7.4.6). Catalysed by nucleoside-diphosphate kinase: ndk.
7. New starting compound: UDP <=> dUDP. dUDP + Thioredoxin disulfide + H2O <=> Thioredoxin + UDP (R02018, EC 1.17.4.1). Catalysed by ribonucleoside-diphosphate reductase alpha chain: nrdE; ribonucleoside-diphosphate reductase beta chain: nrdF.
8. dUDP <=> dUTP. ATP + dUDP <=> ADP + dUTP (R02331, EC 2.7.4.6). Catalysed by nucleoside-diphosphate kinase: ndk.

Lysine biosynthesis, succinyl-DAP pathway, aspartate => lysine (module M00016, complete in this genome)
1. L-Aspartate <=> 4-Phospho-L-aspartate. Reaction R00480.
2. 4-Phospho-L-aspartate <=> L-Aspartate 4-semialdehyde. L-Aspartate 4-semialdehyde + Orthophosphate + NADP+ <=> 4-Phospho-L-aspartate + NADPH + H+ (R02291, EC 1.2.1.11). Catalysed by aspartate-semialdehyde dehydrogenase: asd (SOY78_03725).
3. L-Aspartate 4-semialdehyde <=> (2S,4S)-4-Hydroxy-2,3,4,5-tetrahydrodipicolinate. L-Aspartate 4-semialdehyde + Pyruvate <=> (2S,4S)-4-Hydroxy-2,3,4,5-tetrahydrodipicolinate + H2O (R10147, EC 4.3.3.7). Catalysed by 4-hydroxy-tetrahydrodipicolinate synthase: dapA (SOY78_09025).
4. (2S,4S)-4-Hydroxy-2,3,4,5-tetrahydrodipicolinate <=> 2,3,4,5-Tetrahydrodipicolinate. 2,3,4,5-Tetrahydrodipicolinate + NAD+ + H2O <=> (2S,4S)-4-Hydroxy-2,3,4,5-tetrahydrodipicolinate + NADH + H+ (R04198, EC 1.17.1.8). Catalysed by 4-hydroxy-tetrahydrodipicolinate reductase: dapB (SOY78_09040). Alternatively: 2,3,4,5-Tetrahydrodipicolinate + NADP+ + H2O <=> (2S,4S)-4-Hydroxy-2,3,4,5-tetrahydrodipicolinate + NADPH + H+ (R04199, EC 1.17.1.8). Catalysed by 4-hydroxy-tetrahydrodipicolinate reductase: dapB.
5. 2,3,4,5-Tetrahydrodipicolinate <=> N-Succinyl-2-L-amino-6-oxoheptanedioate. Succinyl-CoA + 2,3,4,5-Tetrahydrodipicolinate + H2O <=> CoA + N-Succinyl-2-L-amino-6-oxoheptanedioate (R04365, EC 2.3.1.117). Catalysed by 2,3,4,5-tetrahydropyridine-2,6-dicarboxylate N-succinyltransferase: dapD (SOY78_04765).
6. N-Succinyl-2-L-amino-6-oxoheptanedioate <=> N-Succinyl-LL-2,6-diaminoheptanedioate. Reaction R04475.
7. N-Succinyl-LL-2,6-diaminoheptanedioate <=> LL-2,6-Diaminoheptanedioate. N-Succinyl-LL-2,6-diaminoheptanedioate + H2O <=> Succinate + LL-2,6-Diaminoheptanedioate (R02734, EC 3.5.1.18). Catalysed by succinyl-diaminopimelate desuccinylase: dapE (SOY78_04770).
8. LL-2,6-Diaminoheptanedioate <=> meso-2,6-Diaminoheptanedioate (R02735, EC 5.1.1.7). Catalysed by diaminopimelate epimerase: dapF (SOY78_08965).
9. meso-2,6-Diaminoheptanedioate <=> L-Lysine. meso-2,6-Diaminoheptanedioate <=> L-Lysine + CO2 (R00451, EC 4.1.1.20). Catalysed by diaminopimelate decarboxylase: lysA (SOY78_08610).

C5 isoprenoid biosynthesis, non-mevalonate pathway (module M00096, complete in this genome)
1. D-Glyceraldehyde 3-phosphate + Pyruvate <=> 1-Deoxy-D-xylulose 5-phosphate. Pyruvate + D-Glyceraldehyde 3-phosphate <=> 1-Deoxy-D-xylulose 5-phosphate + CO2 (R05636, EC 2.2.1.7). Catalysed by 1-deoxy-D-xylulose-5-phosphate synthase: dxs (SOY78_05945).
2. 1-Deoxy-D-xylulose 5-phosphate <=> 2-C-Methyl-D-erythritol 4-phosphate. 2-C-Methyl-D-erythritol 4-phosphate + NADP+ <=> 1-Deoxy-D-xylulose 5-phosphate + NADPH + H+ (R05688, EC 1.1.1.267). Catalysed by 1-deoxy-D-xylulose-5-phosphate reductoisomerase: dxr (SOY78_09150).
3. 2-C-Methyl-D-erythritol 4-phosphate <=> 4-(Cytidine 5'-diphospho)-2-C-methyl-D-erythritol. 2-C-Methyl-D-erythritol 4-phosphate + CTP <=> 4-(Cytidine 5'-diphospho)-2-C-methyl-D-erythritol + Diphosphate (R05633, EC 2.7.7.60). Catalysed by 2-C-methyl-D-erythritol 4-phosphate cytidylyltransferase / 2-C-methyl-D-erythritol 2,4-cyclodiphosphate synthase: ispF (SOY78_10845).
4. 4-(Cytidine 5'-diphospho)-2-C-methyl-D-erythritol <=> 2-Phospho-4-(cytidine 5'-diphospho)-2-C-methyl-D-erythritol. 4-(Cytidine 5'-diphospho)-2-C-methyl-D-erythritol + ATP <=> 2-Phospho-4-(cytidine 5'-diphospho)-2-C-methyl-D-erythritol + ADP (R05634, EC 2.7.1.148). Catalysed by 4-diphosphocytidyl-2-C-methyl-D-erythritol kinase: SOY78_10060.
5. 2-Phospho-4-(cytidine 5'-diphospho)-2-C-methyl-D-erythritol <=> 2-C-Methyl-D-erythritol 2,4-cyclodiphosphate. 2-Phospho-4-(cytidine 5'-diphospho)-2-C-methyl-D-erythritol <=> 2-C-Methyl-D-erythritol 2,4-cyclodiphosphate + CMP (R05637, EC 4.6.1.12). Catalysed by 2-C-methyl-D-erythritol 4-phosphate cytidylyltransferase / 2-C-methyl-D-erythritol 2,4-cyclodiphosphate synthase: ispF.
6. 2-C-Methyl-D-erythritol 2,4-cyclodiphosphate <=> 1-Hydroxy-2-methyl-2-butenyl 4-diphosphate. 2-C-Methyl-D-erythritol 2,4-cyclodiphosphate + 2 Reduced ferredoxin <=> 1-Hydroxy-2-methyl-2-butenyl 4-diphosphate + H2O + 2 Oxidized ferredoxin (R08689, EC 1.17.7.1). Catalysed by (E)-4-hydroxy-3-methylbut-2-enyl-diphosphate synthase: ispG (SOY78_09130). Alternatively: 1-Hydroxy-2-methyl-2-butenyl 4-diphosphate + H2O + Oxidized flavodoxin <=> 2-C-Methyl-D-erythritol 2,4-cyclodiphosphate + Reduced flavodoxin (R10859, EC 1.17.7.3). Catalysed by (E)-4-hydroxy-3-methylbut-2-enyl-diphosphate synthase: ispG.
7. 1-Hydroxy-2-methyl-2-butenyl 4-diphosphate <=> Isopentenyl diphosphate. Reaction R05884.
8. Isopentenyl diphosphate <=> Dimethylallyl diphosphate (R01123, EC 5.3.3.2). Catalysed by isopentenyl-diphosphate Delta-isomerase: idi (SOY78_01995).

Glyoxylate cycle (module M00012, complete in this genome)
1. Acetyl-CoA + Oxaloacetate <=> Citrate. Citrate + CoA <=> Acetyl-CoA + H2O + Oxaloacetate (R00351, EC 2.3.3.1). Catalysed by citrate synthase: SOY78_04755.
2. Citrate <=> cis-Aconitate. Citrate <=> cis-Aconitate + H2O (R01325, EC 4.2.1.3). Catalysed by aconitate hydratase A / 2-methylisocitrate dehydratase: acnA (SOY78_05910).
3. cis-Aconitate <=> Isocitrate. Isocitrate <=> cis-Aconitate + H2O (R01900, EC 4.2.1.3). Catalysed by aconitate hydratase A / 2-methylisocitrate dehydratase: acnA.
4. Isocitrate <=> Glyoxylate. Isocitrate <=> Succinate + Glyoxylate (R00479, EC 4.1.3.1). Catalysed by isocitrate/methylisocitrate lyase: aceA (SOY78_00185).
5. Acetyl-CoA + Glyoxylate <=> (S)-Malate. (S)-Malate + CoA <=> Acetyl-CoA + H2O + Glyoxylate (R00472, EC 2.3.3.9). Catalysed by malate synthase: aceB (SOY78_00180).
6. (S)-Malate <=> Oxaloacetate. Reaction R00342.

Pentose phosphate pathway, non-oxidative phase, fructose-6P => ribose-5P (module M00007, complete in this genome)
1. D-Fructose 6-phosphate + D-Glyceraldehyde 3-phosphate <=> D-Erythrose 4-phosphate + D-Xylulose 5-phosphate (R01067, EC 2.2.1.1). Catalysed by transketolase: tkt (SOY78_06875).
2. D-Erythrose 4-phosphate + D-Fructose 6-phosphate <=> Sedoheptulose 7-phosphate + D-Glyceraldehyde 3-phosphate. Sedoheptulose 7-phosphate + D-Glyceraldehyde 3-phosphate <=> D-Erythrose 4-phosphate + D-Fructose 6-phosphate (R08575, EC 2.2.1.2). Catalysed by transaldolase: tal (SOY78_06880).
3. Sedoheptulose 7-phosphate + D-Glyceraldehyde 3-phosphate <=> D-Ribose 5-phosphate + D-Xylulose 5-phosphate (R01641, EC 2.2.1.1). Catalysed by transketolase: tkt.
4. D-Xylulose 5-phosphate <=> D-Ribulose 5-phosphate. D-Ribulose 5-phosphate <=> D-Xylulose 5-phosphate (R01529, EC 5.1.3.1). Catalysed by ribulose-phosphate 3-epimerase: rpe (SOY78_07235).
5. D-Ribulose 5-phosphate <=> D-Ribose 5-phosphate. D-Ribose 5-phosphate <=> D-Ribulose 5-phosphate (R01056, EC 5.3.1.6). Catalysed by ribose 5-phosphate isomerase B: SOY78_07710.

Pyrimidine deoxyribonucleotide biosynthesis, UDP => dTTP (module M00938, complete in this genome)
1. UDP <=> dUDP. Reaction R02018 (nrdE, nrdF), as in step 7 of module M00053.
2. dUDP <=> dUTP. Reaction R02331 (ndk), as in step 8 of module M00053.
3. dUTP <=> dUMP. dUTP + H2O <=> dUMP + Diphosphate (R02100, EC 3.6.1.23). Catalysed by dUTP diphosphatase: dut (SOY78_05870).
4. dUMP <=> dTMP. Reaction R02101 or R06613.
5. dTMP <=> dTDP. ATP + dTMP <=> ADP + dTDP (R02094, EC 2.7.4.9). Catalysed by dTMP kinase: tmk (SOY78_10895).
6. dTDP <=> dTTP. ATP + dTDP <=> ADP + dTTP (R02093, EC 2.7.4.6). Catalysed by nucleoside-diphosphate kinase: ndk.

UDP-MurNAc biosynthesis, Fru-6P => UDP-MurNAc (module M00995, complete in this genome)
1. D-Fructose 6-phosphate <=> D-Glucosamine 6-phosphate. L-Glutamine + D-Fructose 6-phosphate <=> L-Glutamate + D-Glucosamine 6-phosphate (R00768, EC 2.6.1.16). Catalysed by glutamine---fructose-6-phosphate transaminase (isomerizing): glmS (SOY78_04085).
2. D-Glucosamine 6-phosphate <=> alpha-D-Glucosamine 1-phosphate. alpha-D-Glucosamine 1-phosphate <=> D-Glucosamine 6-phosphate (R02060, EC 5.4.2.10). Catalysed by phosphoglucosamine mutase: glmM (SOY78_04055).
3. alpha-D-Glucosamine 1-phosphate <=> N-Acetyl-alpha-D-glucosamine 1-phosphate. Acetyl-CoA + alpha-D-Glucosamine 1-phosphate <=> CoA + N-Acetyl-alpha-D-glucosamine 1-phosphate (R05332, EC 2.3.1.157). Catalysed by bifunctional UDP-N-acetylglucosamine pyrophosphorylase / glucosamine-1-phosphate N-acetyltransferase: glmU (SOY78_10040).
4. N-Acetyl-alpha-D-glucosamine 1-phosphate <=> UDP-N-acetyl-alpha-D-glucosamine. UTP + N-Acetyl-alpha-D-glucosamine 1-phosphate <=> Diphosphate + UDP-N-acetyl-alpha-D-glucosamine (R00416, EC 2.7.7.23). Catalysed by bifunctional UDP-N-acetylglucosamine pyrophosphorylase / glucosamine-1-phosphate N-acetyltransferase: glmU.
5. UDP-N-acetyl-alpha-D-glucosamine <=> UDP-N-acetyl-3-(1-carboxyvinyl)-D-glucosamine. Phosphoenolpyruvate + UDP-N-acetyl-alpha-D-glucosamine <=> UDP-N-acetyl-3-(1-carboxyvinyl)-D-glucosamine + Orthophosphate (R00660, EC 2.5.1.7). Catalysed by UDP-N-acetylglucosamine 1-carboxyvinyltransferase: murA (SOY78_08225).
6. UDP-N-acetyl-3-(1-carboxyvinyl)-D-glucosamine <=> UDP-N-acetylmuramate. Reaction R03191 or R03192.

Ornithine biosynthesis, glutamate => ornithine (module M00028, complete in this genome)
1. L-Glutamate <=> N-Acetyl-L-glutamate. Acetyl-CoA + L-Glutamate <=> CoA + N-Acetyl-L-glutamate (R00259, EC 2.3.1.1). Catalysed by glutamate N-acetyltransferase / amino-acid N-acetyltransferase: argJ (SOY78_05265).
2. N-Acetyl-L-glutamate <=> N-Acetyl-L-glutamate 5-phosphate. ATP + N-Acetyl-L-glutamate <=> ADP + N-Acetyl-L-glutamate 5-phosphate (R02649, EC 2.7.2.8). Catalysed by acetylglutamate kinase: argB (SOY78_05270).
3. N-Acetyl-L-glutamate 5-phosphate <=> N-Acetyl-L-glutamate 5-semialdehyde. N-Acetyl-L-glutamate 5-semialdehyde + Orthophosphate + NADP+ <=> N-Acetyl-L-glutamate 5-phosphate + NADPH + H+ (R03443, EC 1.2.1.38). Catalysed by N-acetyl-gamma-glutamyl-phosphate reductase: argC (SOY78_05260).
4. N-Acetyl-L-glutamate 5-semialdehyde <=> N-Acetylornithine. Reaction R02283.
5. N-Acetylornithine <=> L-Ornithine. N-Acetylornithine + L-Glutamate <=> L-Ornithine + N-Acetyl-L-glutamate (R02282, EC 2.3.1.35). Catalysed by glutamate N-acetyltransferase / amino-acid N-acetyltransferase: argJ.

Methionine degradation (module M00035, complete in this genome)
1. L-Methionine <=> S-Adenosyl-L-methionine. Orthophosphate + Diphosphate + S-Adenosyl-L-methionine <=> ATP + L-Methionine + H2O (R00177, EC 2.5.1.6). Catalysed by S-adenosylmethionine synthetase: metK (SOY78_06205).
2. S-Adenosyl-L-methionine <=> S-Adenosyl-L-homocysteine. S-Adenosyl-L-methionine + DNA cytosine <=> S-Adenosyl-L-homocysteine + 5-Methylcytosine in DNA (R04858, EC 2.1.1.37). Catalysed by DNA (cytosine-5)-methyltransferase 1: dcm (SOY78_06340).
3. S-Adenosyl-L-homocysteine <=> L-Homocysteine. S-Adenosyl-L-homocysteine + H2O <=> Adenosine + L-Homocysteine (R00192, EC 3.13.2.1). Catalysed by adenosylhomocysteinase: ahcY (SOY78_10110).
4. L-Serine + L-Homocysteine <=> L-Cystathionine. L-Serine + L-Homocysteine <=> L-Cystathionine + H2O (R01290, EC 4.2.1.22). Catalysed by cystathionine beta-synthase: SOY78_03670.

Gluconeogenesis, oxaloacetate => fructose-6P (module M00003, complete in this genome)
1. Oxaloacetate <=> Phosphoenolpyruvate. Reaction R00431 or R00726 or R00341.
2. Phosphoenolpyruvate <=> 2-Phospho-D-glycerate. 2-Phospho-D-glycerate <=> Phosphoenolpyruvate + H2O (R00658, EC 4.2.1.11). Catalysed by enolase 1/2/3: eno (SOY78_10270).
3. 2-Phospho-D-glycerate <=> 3-Phospho-D-glycerate. Reaction R01518.
4. 3-Phospho-D-glycerate <=> 3-Phospho-D-glyceroyl phosphate. Reaction R01512.
5. 3-Phospho-D-glyceroyl phosphate <=> D-Glyceraldehyde 3-phosphate. Reaction R01061 or R01063.
6. D-Glyceraldehyde 3-phosphate <=> Glycerone phosphate (R01015, EC 5.3.1.1). Catalysed by triosephosphate isomerase (TIM): tpiA (SOY78_06905).
7. Glycerone phosphate + D-Glyceraldehyde 3-phosphate <=> D-Fructose 1,6-bisphosphate. D-Fructose 1,6-bisphosphate <=> Glycerone phosphate + D-Glyceraldehyde 3-phosphate (R01068, EC 4.1.2.13). Catalysed by fructose-bisphosphate aldolase, class II: fbaA (SOY78_00195).
8. D-Fructose 1,6-bisphosphate <=> D-Fructose 6-phosphate. D-Fructose 1,6-bisphosphate + H2O <=> D-Fructose 6-phosphate + Orthophosphate (R00762, EC 3.1.3.11). Catalysed by fructose-1,6-bisphosphatase II: glpX (SOY78_10160).

Glycine cleavage system (module M00621, complete in this genome)
1. Glycine + Lipoylprotein <=> [Protein]-S8-aminomethyldihydrolipoyllysine + CO2 (R03425, EC 1.4.4.2). Catalysed by glycine cleavage system P protein (glycine dehydrogenase): gcvP (SOY78_11195).
2. [Protein]-S8-aminomethyldihydrolipoyllysine + Tetrahydrofolate <=> Dihydrolipoylprotein + 5,10-Methylenetetrahydrofolate + Ammonia (R04125, EC 2.1.2.10). Catalysed by glycine cleavage system T protein (aminomethyltransferase): gcvT (SOY78_11190).
3. Dihydrolipoylprotein <=> Lipoylprotein. Dihydrolipoylprotein + NAD+ <=> Lipoylprotein + NADH + H+ (R03815, EC 1.8.1.4). Catalysed by dihydrolipoyl dehydrogenase: lpdA (SOY78_05770).
4. From the substrate of step 2: Glycine + Tetrahydrofolate <=> Ammonia + 5,10-Methylenetetrahydrofolate. Glycine + Tetrahydrofolate + NAD+ <=> 5,10-Methylenetetrahydrofolate + Ammonia + CO2 + NADH + H+ (R01221, EC 1.4.1.27). Catalysed by glycine cleavage system P protein (glycine dehydrogenase): gcvP; dihydrolipoyl dehydrogenase: lpdA; glycine cleavage system T protein (aminomethyltransferase): gcvT; glycine cleavage system H protein: gcvH (SOY78_05500).

Lipoic acid biosynthesis, plants and bacteria, octanoyl-ACP => dihydrolipoyl-E2/H (module M00881, complete in this genome)
1. Octanoyl-[acp] <=> [Lipoyl-carrier protein E2]-N6-octanoyl-L-lysine. Octanoyl-[acp] + Lipoyl-carrier protein E2 <=> [Lipoyl-carrier protein E2]-N6-octanoyl-L-lysine + Acyl-carrier protein (R12427, EC 2.3.1.181). Catalysed by lipoyl(octanoyl) transferase: lipB (SOY78_05750).
2. [Lipoyl-carrier protein E2]-N6-octanoyl-L-lysine <=> Enzyme N6-(dihydrolipoyl)lysine. [Lipoyl-carrier protein E2]-N6-octanoyl-L-lysine + [Fe-S] cluster scaffold protein carrying a [4Fe-4S]2+ cluster + 2 S-Adenosyl-L-methionine + 2 Reduced [2Fe-2S] ferredoxin + 8 H+ <=> Enzyme N6-(dihydrolipoyl)lysine + [Fe-S] cluster scaffold protein + 2 Hydrogen sulfide + 4 Fe2+ + 2 L-Methionine + 2 5'-Deoxyadenosine + 2 Oxidized [2Fe-2S] ferredoxin (R12423, EC 2.8.1.8). Catalysed by lipoyl synthase: lipA (SOY78_05745).
3. From the substrate of step 1: Octanoyl-[acp] <=> [Glycine cleavage system H]-N6-octanoyl-L-lysine. Octanoyl-[acp] + Glycine cleavage system H <=> [Glycine cleavage system H]-N6-octanoyl-L-lysine + Acyl-carrier protein (R12428, EC 2.3.1.181). Catalysed by lipoyl(octanoyl) transferase: lipB.
4. [Glycine cleavage system H]-N6-octanoyl-L-lysine <=> Dihydrolipoylprotein. [Glycine cleavage system H]-N6-octanoyl-L-lysine + [Fe-S] cluster scaffold protein carrying a [4Fe-4S]2+ cluster + 2 S-Adenosyl-L-methionine + 2 Reduced [2Fe-2S] ferredoxin + 8 H+ <=> Dihydrolipoylprotein + [Fe-S] cluster scaffold protein + 2 Hydrogen sulfide + 4 Fe2+ + 2 L-Methionine + 2 5'-Deoxyadenosine + 2 Oxidized [2Fe-2S] ferredoxin (R12424, EC 2.8.1.8). Catalysed by lipoyl synthase: lipA.

Serine biosynthesis, glycerate-3P => serine (module M00020, complete in this genome)
1. 3-Phospho-D-glycerate <=> 3-Phosphonooxypyruvate. 3-Phospho-D-glycerate + NAD+ <=> 3-Phosphonooxypyruvate + NADH + H+ (R01513, EC 1.1.1.95). Catalysed by D-3-phosphoglycerate dehydrogenase / 2-oxoglutarate reductase: serA (SOY78_08330).
2. 3-Phosphonooxypyruvate <=> O-Phospho-L-serine. O-Phospho-L-serine + 2-Oxoglutarate <=> 3-Phosphonooxypyruvate + L-Glutamate (R04173, EC 2.6.1.52). Catalysed by phosphoserine aminotransferase: serC (SOY78_10650).
3. O-Phospho-L-serine <=> L-Serine. O-Phospho-L-serine + H2O <=> L-Serine + Orthophosphate (R00582, EC 3.1.3.3). Catalysed by phosphoserine phosphatase: serB (SOY78_06790).

Adenine ribonucleotide biosynthesis, IMP => ADP,ATP (module M00049, complete in this genome)
1. IMP <=> N6-(1,2-Dicarboxyethyl)-AMP. Reaction R01135.
2. N6-(1,2-Dicarboxyethyl)-AMP <=> AMP. N6-(1,2-Dicarboxyethyl)-AMP <=> Fumarate + AMP (R01083, EC 4.3.2.2). Catalysed by adenylosuccinate lyase: purB.
3. AMP <=> ADP. ATP + AMP <=> 2 ADP (R00127, EC 2.7.4.3). Catalysed by adenylate kinase: SOY78_03990.
4. ADP <=> ATP. ATP + NDP <=> ADP + Nucleoside triphosphate (R00331, EC 2.7.4.6). Catalysed by nucleoside-diphosphate kinase: ndk.

Histidine degradation, histidine => N-formiminoglutamate => glutamate (module M00045, complete in this genome)
1. L-Histidine <=> Urocanate. L-Histidine <=> Urocanate + Ammonia (R01168, EC 4.3.1.3). Catalysed by histidine ammonia-lyase: hutH (SOY78_11550).
2. Urocanate <=> 4-Imidazolone-5-propanoate. Reaction R02914.
3. 4-Imidazolone-5-propanoate <=> N-Formimino-L-glutamate. 4-Imidazolone-5-propanoate + H2O <=> N-Formimino-L-glutamate (R02288, EC 3.5.2.7). Catalysed by imidazolonepropionase: hutI (SOY78_11555).
4. N-Formimino-L-glutamate <=> N-Formyl-L-glutamate. Reaction R02286.
5. N-Formyl-L-glutamate <=> L-Glutamate. Reaction R00525.
- Alternative to steps 4-5: N-Formimino-L-glutamate <=> L-Glutamate. N-Formimino-L-glutamate + H2O <=> L-Glutamate + Formamide (R02285, EC 3.5.3.8). Catalysed by formiminoglutamase: hutG (SOY78_11525).

Coenzyme A biosynthesis, pantothenate => CoA (module M00120, complete in this genome)
1. Pantothenate <=> D-4'-Phosphopantothenate. ATP + Pantothenate <=> ADP + D-4'-Phosphopantothenate (R03018, EC 2.7.1.33). Catalysed by type I pantothenate kinase: coaA (SOY78_04075).
2. D-4'-Phosphopantothenate <=> (R)-4'-Phosphopantothenoyl-L-cysteine. Reaction R04230 or R04231.
3. (R)-4'-Phosphopantothenoyl-L-cysteine <=> Pantetheine 4'-phosphate. Reaction R03269.
4. Pantetheine 4'-phosphate <=> Dephospho-CoA. ATP + Pantetheine 4'-phosphate <=> Diphosphate + Dephospho-CoA (R03035, EC 2.7.7.3). Catalysed by pantetheine-phosphate adenylyltransferase: coaD (SOY78_08175).
5. Dephospho-CoA <=> CoA. ATP + Dephospho-CoA <=> ADP + CoA (R00130, EC 2.7.1.24). Catalysed by dephospho-CoA kinase: coaE (SOY78_07000).

Leucine biosynthesis, 2-oxoisovalerate => 2-oxoisocaproate (module M00432, complete in this genome)
1. 3-Methyl-2-oxobutanoic acid + Acetyl-CoA <=> alpha-Isopropylmalate. alpha-Isopropylmalate + CoA <=> Acetyl-CoA + 3-Methyl-2-oxobutanoic acid + H2O (R01213, EC 2.3.3.13). Catalysed by 2-isopropylmalate synthase: leuA (SOY78_06430).
2. alpha-Isopropylmalate => (2R,3S)-3-Isopropylmalate. alpha-Isopropylmalate <=> 2-Isopropylmaleate + H2O (R03968, EC 4.2.1.33). Catalysed by 3-isopropylmalate/(R)-2-methylmalate dehydratase large subunit: leuC (SOY78_08235); 3-isopropylmalate/(R)-2-methylmalate dehydratase small subunit: leuD (SOY78_08230). Then: (2R,3S)-3-Isopropylmalate <=> 2-Isopropylmaleate + H2O (R04001, EC 4.2.1.33). Catalysed by 3-isopropylmalate/(R)-2-methylmalate dehydratase large subunit: leuC; 3-isopropylmalate/(R)-2-methylmalate dehydratase small subunit: leuD.
3. (2R,3S)-3-Isopropylmalate <=> 4-Methyl-2-oxopentanoate. Reaction R04426 then R01652.

Cysteine biosynthesis, serine => cysteine (module M00021, complete in this genome)
1. L-Serine <=> O-Acetyl-L-serine. L-Serine + Acetyl-CoA <=> O-Acetyl-L-serine + CoA (R00586, EC 2.3.1.30). Catalysed by serine O-acetyltransferase: epsC (SOY78_07885).
2. O-Acetyl-L-serine + Hydrogen sulfide <=> L-Cysteine. O-Acetyl-L-serine + Hydrogen sulfide <=> L-Cysteine + Acetate (R00897, EC 2.5.1.47). Catalysed by cysteine synthase: cysK (SOY78_07880).

Proline biosynthesis, glutamate => proline (module M00015, complete in this genome)
1. L-Glutamate <=> L-Glutamyl 5-phosphate. ATP + L-Glutamate <=> ADP + L-Glutamyl 5-phosphate (R00239, EC 2.7.2.11). Catalysed by glutamate 5-kinase: proB (SOY78_07545).
2. L-Glutamyl 5-phosphate <=> L-Glutamate 5-semialdehyde. Reaction R03313.
3. L-Glutamate 5-semialdehyde <=> (S)-1-Pyrroline-5-carboxylate. L-Glutamate 5-semialdehyde <=> (S)-1-Pyrroline-5-carboxylate + H2O (R03314). Non-enzymatic.
4. (S)-1-Pyrroline-5-carboxylate <=> L-Proline. L-Proline + NADP+ <=> (S)-1-Pyrroline-5-carboxylate + NADPH + H+ (R01251, EC 1.5.1.2). Catalysed by pyrroline-5-carboxylate reductase: proC (SOY78_03445).

UDP-Glc biosynthesis, Glc => UDP-Glc (module M00549, complete in this genome)
1. alpha-D-Glucose <=> alpha-D-Glucose 6-phosphate. Reaction R01786 or R02189.
2. alpha-D-Glucose 6-phosphate <=> D-Glucose 1-phosphate. D-Glucose 1-phosphate <=> alpha-D-Glucose 6-phosphate (R00959, EC 5.4.2.2). Catalysed by phosphoglucomutase: pgm (SOY78_00655).
3. D-Glucose 1-phosphate <=> UDP-glucose. UTP + D-Glucose 1-phosphate <=> Diphosphate + UDP-glucose (R00289, EC 2.7.7.9). Catalysed by UTP--glucose-1-phosphate uridylyltransferase: galU (SOY78_08170).

dTDP-L-Rha biosynthesis, Glc-1P => dTDP-L-Rha (module M00793, complete in this genome)
1. D-Glucose 1-phosphate <=> dTDP-glucose. dTTP + D-Glucose 1-phosphate <=> Diphosphate + dTDP-glucose (R02328, EC 2.7.7.24). Catalysed by glucose-1-phosphate thymidylyltransferase: rfbA (SOY78_09950).
2. dTDP-glucose <=> dTDP-4-oxo-6-deoxy-D-glucose. dTDP-glucose <=> dTDP-4-oxo-6-deoxy-D-glucose + H2O (R06513, EC 4.2.1.46). Catalysed by dTDP-glucose 4,6-dehydratase: SOY78_04185, rfbB (SOY78_09915).
